One subsystem of AGORA2 Acinetobacter calcoaceticus DSM 30006 CIP 81 8, a genome-scale metabolic model of Acinetobacter calcoaceticus DSM 30006 CIP 81 8, version 2.01: 14 reactions and 8 genes.

- Glyceraldehyde 3-phosphate + H+ + Pyruvate -> CO2 + 1-deoxy-D-xylulose 5-phosphate in the cytosol. 1-deoxy-D-xylulose 5-phosphate synthase (EC 4.1.3.37), encoded by F936_RS00460.
- 1-deoxy-D-xylulose 5-phosphate + H+ + NADPH <-> 2-C-methyl-D-erythritol 4-phosphate + NADP+ in the cytosol. 1-deoxy-D-xylulose reductoisomerase, reversible (EC 1.1.1.267), encoded by F936_RS08450.
- 2-C-methyl-D-erythritol 4-phosphate + CTP + H+ -> 4-(cytidine 5-diphospho)-2-C-methyl-D-erythritol + Diphosphate in the cytosol. 2-C-methyl-D-erythritol 4-phosphate cytidylyltransferase (EC 2.7.7.60), encoded by F936_RS08885.
- 4-(cytidine 5-diphospho)-2-C-methyl-D-erythritol + ATP -> 2-phospho-4-(cytidine 5-diphospho)-2-C-methyl-D-erythritol + ADP + H+ in the cytosol. 4-(cytidine 5-diphospho)-2-C-methyl-D-erythritol kinase (EC 2.7.1.148), encoded by F936_RS15210.
- 2-phospho-4-(cytidine 5-diphospho)-2-C-methyl-D-erythritol -> 2-C-methyl-D-erythritol 2,4-cyclodiphosphate + CMP in the cytosol. 2-C-methyl-D-erythritol 2,4-cyclodiphosphate synthase (EC 4.6.1.12), encoded by F936_RS08395.
- 2-C-methyl-D-erythritol 2,4-cyclodiphosphate + NADH -> 1-hydroxy-2-methyl-2-(E)-butenyl 4-diphosphate + H2O + NAD+ in the cytosol. 2C-methyl-D-erythritol 2,4 cyclodiphosphate dehydratase (EC 1.17.7.1), encoded by F936_RS03145.
- 1-hydroxy-2-methyl-2-(E)-butenyl 4-diphosphate + H+ + NADH -> Dimethylallyl diphosphate + H2O + NAD+ in the cytosol. 1-hydroxy-2-methyl-2-(E)-butenyl 4-diphosphate reductase (dmpp) (EC 1.17.1.2), encoded by F936_RS00795.
- 1-hydroxy-2-methyl-2-(E)-butenyl 4-diphosphate + H+ + NADPH <-> Dimethylallyl diphosphate + H2O + NADP+ in the cytosol. 4-hydroxy-3-methylbut-2-enyl diphosphate reductase (NADP), reversible (EC 1.17.1.2), encoded by F936_RS00795.
- 1-hydroxy-2-methyl-2-(E)-butenyl 4-diphosphate + H+ + NADH -> H2O + Isopentenyl diphosphate + NAD+ in the cytosol. 1-hydroxy-2-methyl-2-(E)-butenyl 4-diphosphate reductase (ipdp) (EC 1.17.1.2), encoded by F936_RS00795.
- all-trans-Heptaprenyl diphosphate + Isopentenyl diphosphate -> all-trans-Octaprenyl diphosphate + Diphosphate in the cytosol. all-trans-Heptaprenyltransferase (EC 2.5.1.90), no gene assigned.
- all-trans-Hexaprenyl diphosphate + Isopentenyl diphosphate -> all-trans-Heptaprenyl diphosphate + Diphosphate in the cytosol. trans-hexaprenyltranstransferase (EC 2.5.1.30), no gene assigned.
- Farnesyl diphosphate + 3 Isopentenyl diphosphate -> all-trans-Hexaprenyl diphosphate + 3 Diphosphate in the cytosol. Hexaprenyl-pyrophosphate-synthase (EC 2.5.1.83), no gene assigned.
- 1-hydroxy-2-methyl-2-(E)-butenyl 4-diphosphate + H+ + NADPH -> H2O + Isopentenyl diphosphate + NADP+ in the cytosol. isopentenyl-diphosphateNAD(P)+ oxidoreductase (EC 1.17.1.2), encoded by F936_RS00795.
- 4-hydroxybenzoate + all-trans-Nonaprenyl diphosphate; solanesyl diphosphate <-> Nonaprenyl-4-hydroxybenzoate + Diphosphate in the cytosol. solanesyl-diphosphate:4-hydroxybenzoate nonaprenyltransferase, encoded by F936_RS06385.

Subsystem: Terpenoid backbone biosynthesis